Pathway: DNA replication - Sulfurospirillum diekertiae ACSTCE
KEGG pathway sult03030
Organism: Sulfurospirillum diekertiae ACSTCE (Prokaryotes > Bacteria > Campylobacterota > Sulfurospirillum)
Genes are placed on KEGG's reference pathway by orthology. The organism may not use every step.
Only part of this genome's gene assignments is listed here.
Class: Genetic Information Processing > Replication and repair

[Genes]
* ligA (FA592_01175): DNA ligase (NAD+) [K01972; EC 6.5.1.2]
* dnaE (FA592_10855): DNA polymerase III subunit alpha [K02337; EC 2.7.7.7]
* FA592_11970: DNA polymerase III subunit delta [K02340; EC 2.7.7.7]
* FA592_09810: DNA polymerase III subunit gamma/tau [K02343; EC 2.7.7.7]
